Ec_iAF1260_anaerobic_glc10_acetate (desmondlun/MOST): Tyrosine  Tryptophan  and Phenylalanine Metabolism
Organism: Escherichia coli str. K-12 substr. MG1655
22 reactions and 24 genes.

1. 3 deoxy D arabino heptulosonate 7 phosphate synthetase, EC 4.1.2.15
   D Erythrose 4 phosphate + H2O + Phosphoenolpyruvate -> 2 Dehydro 3 deoxy D arabino heptonate 7 phosphate + Phosphate  (cytosol)
   Genes: aroF or aroG or aroH

2. 3 dehydroquinate synthase, EC 4.2.3.4
   2 Dehydro 3 deoxy D arabino heptonate 7 phosphate -> 3 Dehydroquinate + Phosphate  (cytosol)
   Genes: aroB

3. 3 dehydroquinate dehydratase irreversible, EC 4.2.1.10
   3 Dehydroquinate -> 3 Dehydroshikimate + H2O  (cytosol)
   Genes: aroD

4. shikimate dehydrogenase, EC 1.1.1.25
   3 Dehydroshikimate + H + Nicotinamide adenine dinucleotide phosphate reduced <-> Nicotinamide adenine dinucleotide phosphate + Shikimate  (cytosol)
   Genes: ydiB or aroE

5. shikimate kinase, EC 2.7.1.71
   ATP + Shikimate -> ADP + H + Shikimate 5 phosphate  (cytosol)
   Genes: aroK or aroL

6. 3 phosphoshikimate 1 carboxyvinyltransferase, EC 2.5.1.19
   Phosphoenolpyruvate + Shikimate 5 phosphate <-> 5 O 1 Carboxyvinyl 3 phosphoshikimate + Phosphate  (cytosol)
   Genes: aroA

7. chorismate synthase, EC 4.2.3.5
   5 O 1 Carboxyvinyl 3 phosphoshikimate -> chorismate + Phosphate  (cytosol)
   Genes: aroC

8. anthranilate synthase, EC 4.1.3.27
   chorismate + L Glutamine -> Anthranilate + L Glutamate + H + Pyruvate  (cytosol)
   Genes: trpD and trpE

9. acetyl CoAanthranilate acetyltransferase, EC 2.3.1.118
   Acetyl CoA + Anthranilate -> N Acetylanthranilate + Coenzyme A  (cytosol)
   Genes: nhoA

10. anthranilate phosphoribosyltransferase, EC 2.4.2.18
   Anthranilate + 5 Phospho alpha D ribose 1 diphosphate -> Diphosphate + N 5 Phospho D ribosyl anthranilate  (cytosol)
   Genes: trpD

11. phosphoribosylanthranilate isomerase irreversible, EC 5.3.1.24
   N 5 Phospho D ribosyl anthranilate -> 1 2 Carboxyphenylamino 1 deoxy D ribulose 5 phosphate  (cytosol)
   Genes: trpC

12. indole 3 glycerol phosphate synthase, EC 4.1.1.48
   1 2 Carboxyphenylamino 1 deoxy D ribulose 5 phosphate + H -> C 3 Indolyl glycerol 3 phosphate + CO2 + H2O  (cytosol)
   Genes: trpC

13. tryptophan synthase indoleglycerol phosphate, EC 4.2.1.20
   C 3 Indolyl glycerol 3 phosphate + L Serine -> Glyceraldehyde 3 phosphate + H2O + L Tryptophan  (cytosol)
   Genes: trpA and trpB

14. Tryptophanase L tryptophan, EC 4.1.99.1
   H2O + L Tryptophan <-> Indole + Ammonium + Pyruvate  (cytosol)
   Genes: tnaA

15. tryptophan synthase indole, EC 4.2.1.20
   Indole + L Serine -> H2O + L Tryptophan  (cytosol)
   Genes: trpA and trpB

16. tryptophan synthase indoleglycerol phosphate, EC 4.2.1.20
   C 3 Indolyl glycerol 3 phosphate -> Glyceraldehyde 3 phosphate + Indole  (cytosol)
   Genes: trpA and trpB

17. phenylalanine transaminase, EC 2.6.1.58
   2 Oxoglutarate + L Phenylalanine <-> L Glutamate + Phenylpyruvate  (cytosol)
   Genes: ilvE or aspC or tyrB

18. tyrosine transaminase, EC 2.6.1.5
   2 Oxoglutarate + L Tyrosine <-> 3 4 Hydroxyphenyl pyruvate + L Glutamate  (cytosol)
   Genes: tyrB or aspC

19. chorismate mutase, EC 5.4.99.5
   chorismate -> Prephenate  (cytosol)
   Genes: pheA or tyrA

20. prephenate dehydrogenase, EC 1.3.1.12
   Nicotinamide adenine dinucleotide + Prephenate -> 3 4 Hydroxyphenyl pyruvate + CO2 + Nicotinamide adenine dinucleotide reduced  (cytosol)
   Genes: tyrA

21. prephenate dehydratase, EC 4.2.1.51
   H + Prephenate -> CO2 + H2O + Phenylpyruvate  (cytosol)
   Genes: pheA

22. phospho L tyrosine phosphatase periplasmic
   H2O + Phosphotyrosine -> Phosphate + L Tyrosine  (periplasm)
   Genes: aphA